NT5042 (franciscozorrilla/melanie_screen_GEMs): Glycine and Serine Metabolism
Organism: an organism or community that the file does not name
6 reactions and 7 genes.
The model file names no subsystems; reactions are grouped by the subsystem or pathway that their identifiers have in BiGG, VMH, KEGG or MetaCyc, so a group may be only a fragment of its pathway.

- NADP+ + D-Serine <=> 2-Aminomalonate semialdehyde + H+ + NADPH in the cytosol. D-serine dehydrogenase, encoded by NC_014334_2_1214 or NC_014334_2_2171.
- NADP+ + L-Serine <=> 2-Aminomalonate semialdehyde + H+ + NADPH in the cytosol. L-serine dehydrogenase (EC 1.1.1.276), encoded by NC_014334_2_1214 or NC_014334_2_2171.
- ATP + (R)-Glycerate => D-Glycerate 2-phosphate + ADP + H+ in the cytosol. Glycerate kinase (EC 2.7.1.31), encoded by NC_014334_2_370.
- H2O + O-Phospho-L-serine => Phosphate + L-Serine in the cytosol. Phosphoserine phosphatase (L-serine) (EC 3.1.3.3), encoded by NC_014334_2_750.
- L-Serine + 5,6,7,8-Tetrahydrofolate <=> Glycine + H2O + 5,10-Methylenetetrahydrofolate in the cytosol. Glycine hydroxymethyltransferase, reversible (EC 2.1.2.1), encoded by NC_014334_2_1029.
- L-Serine => Ammonium + Pyruvate in the cytosol. L-serine deaminase (EC 4.3.1.19), encoded by NC_014334_2_1069 and NC_014334_2_1070.